MetaCyc:guanosine ribonucleotides de novo biosynthesis in Arabidopsis thaliana
Subsystem of Model Exported from COBRA Toolbox (emilpaulitz/PCM), a genome-scale metabolic model of Arabidopsis thaliana. It holds 3 reactions and 9 genes.

reaction | equation | compartment | EC | gene rule | PMID
ATP:GMP phosphotransferase | Adenosine 5-triphosphate + GMP <=> Adenosine 5-diphosphate + Guanosine diphosphate + 2 H+, proton | chloroplast | 2.7.4.8 | AT3G06200 [At3g06200] | -
IMP:NAD+ oxidoreductase | H2O, water + Nicotinamide adenine dinucleotide + H+, proton + Inosine 5-Monophosphate <=> Nicotinamide adenine dinucleotide - reduced + Xanthosine 5'-phosphate | chloroplast | 1.1.1.205 | GRMZM2G035042_T01.CDS | -
xanthosine-5'-phosphate:L-glutamine amido-ligase (AMP-forming) | H2O, water + Adenosine 5-triphosphate + Glutamine + Xanthosine 5'-phosphate => Diphosphate, Pyrophosphate + Adenosine 5-monophosphate + Glutamate + 2 H+, proton + GMP | chloroplast | 6.3.5.2 | GRMZM2G029573_T02.CDS or GRMZM2G029573_T03.CDS or GRMZM2G029573_T04.CDS or GRMZM2G147450_T03.CDS or GRMZM2G147450_T01.CDS or GRMZM2G147450_T02.CDS or GRMZM2G029573_T01.CDS | -